Arginine and proline metabolism in Hoylesella saccharolytica F0055
Subsystem of 1127699.140 (emmamglass/ProbioticsAndWomensHealth), a genome-scale metabolic model of Hoylesella saccharolytica F0055. It holds 16 reactions and 18 genes.
The model file names no subsystems; reactions are grouped by the subsystem or pathway that their identifiers have in BiGG, VMH, KEGG or MetaCyc, so a group may be only a fragment of its pathway.
Identifiers like sfo:Z042_23795 are KEGG genes, often of other species, which seem to stand in for this genome's matching genes.

- gamma-Glutamyl-GABA + H2O ⇌ L-Glutamate + GABA in the cytosol. 4-(Glutamylamino)butanoate amidohydrolase (EC 3.5.1.94), encoded by sfo:Z042_23795.
- (2S,4R)-2-amino-4-hydroxypentanedioate + 2-Oxoglutarate ⇌ (2R)-2-hydroxy-4-oxopentanedioate + L-Glutamate in the cytosol. L-erythro-4-Hydroxyglutamate:2-oxoglutarate aminotransferase (EC 2.6.1.1, 2.6.1.23), encoded by pru:PRU_1300 or pru:PRU_1914.
- N-Acetylornithine + 2-Oxoglutarate ⇌ L-Glutamate + 2-Acetamido-5-oxopentanoate in the cytosol. 2-N-acetyl-L-ornithine:2-oxoglutarate 5-aminotransferase (EC 2.6.1.11), encoded by pru:PRU_2201.
- n-acetylglutamyl-phosphate + NADPH + H+ ⇌ 2-Acetamido-5-oxopentanoate + NADP + Phosphate in the cytosol. N-Acetyl-G-Glutamyl-Phosphate Reductase, Irreversible, Mitochondrial (EC 1.2.1.38), encoded by pru:PRU_2200.
- Creatinine + H2O + H+ ⇌ N-Methylhydantoin + NH3 in the cytosol. Creatinine iminohydrolase (EC 3.5.4.1, 3.5.4.21), encoded by loki:Lokiarch_40350.
- N2-Succinyl-L-ornithine + Carbamoylphosphate → N-Succinyl-L-citrulline + Phosphate + H+ in the cytosol. carbamoyl-phosphate:N2-succinyl-L-ornithine carbamoyltransferase (EC 2.1.3.11), encoded by pdt:Prede_0149.
- 4-Guanidinobutanamide + H2O → 4-Guanidinobutanoate + NH3 in the cytosol. 4-Guanidinobutanamide amidohydrolase (EC 3.5.1.4), encoded by vei:Veis_0353 or lagg:B0E33_10030.
- (2S)-2-amino-5-[(3-aminopropyl)amino]pentanoate + H+ → Spermidine + CO2 in the cytosol. carboxyspermidine carboxy-lyase (spermidine-forming) (EC 4.1.1.-, 4.1.1.96), encoded by poc:NCTC13071_01045.
- (2S)-2-amino-4-[(3-aminopropyl)amino]butanoate + H+ → Bis(3-aminopropyl)amine + CO2 in the cytosol. carboxynorspermidine carboxy-lyase (norspermidine-forming) (EC 4.1.1.-, 4.1.1.96), encoded by poc:NCTC13071_01045.
- L-Arginine + H+ ⇌ CO2 + Agmatine in the cytosol. ARGDC (EC 4.1.1.19), encoded by peo:AS203_10970.
- Agmatine + H2O → N-Carbamoylputrescine + NH3 in the cytosol. AGMATINE-DEIMINASE-RXN (EC 3.5.3.12), encoded by bvs:BARVI_02165.
- N-Carbamoylputrescine + H2O + 2 H+ → CO2 + NH3 + Putrescine in the cytosol. N-Carbamoylputrescine amidohydrolase (EC 3.5.1.53), encoded by peo:AS203_07690.
- Acetyl-CoA + Putrescine → N-Acetylputrescine + CoA + H+ in the cytosol. Acetyl-Coa:Putrescine N-Acetyltransferase (EC 2.3.1.57), encoded by pdt:Prede_0637 or bsr:I33_2699 or nac:AQV86_03820.
- N-Acetyl-L-glutamate + ATP ⇌ ADP + n-acetylglutamyl-phosphate in the cytosol. ACETYLGLUTKIN-RXN (EC 2.7.2.8), encoded by pru:PRU_2621.
- N-Acetyl-L-citrulline + H2O ⇌ Acetate + Citrulline in the cytosol. N-acetyl-L-citrulline amidohydrolase (EC 3.5.1.16), encoded by pdt:Prede_0115.
- H2O + N-Acetylornithine ⇌ Ornithine + Acetate in the cytosol. 2-N-acetyl-L-ornithine amidohydrolase (EC 3.5.1.14, 3.5.1.16), encoded by pdt:Prede_0115.

Genes: pdt:Prede_0637, bsr:I33_2699, nac:AQV86_03820, sfo:Z042_23795, pru:PRU_2200, loki:Lokiarch_40350, bvs:BARVI_02165, pru:PRU_1300, pru:PRU_1914, pdt:Prede_0149, vei:Veis_0353, lagg:B0E33_10030, poc:NCTC13071_01045, pru:PRU_2201, peo:AS203_10970, peo:AS203_07690, pru:PRU_2621, pdt:Prede_0115